SGB_006 (petemeng/metagenomics-best-practices): D-galactose degradation I (Leloir pathway)
Organism: an organism or community that the file does not name
14 reactions and 9 genes.

- UDP-glucose <=> UDP-galactose in the cytosol. UDPglucose 4-epimerase (EC 5.1.3.2), encoded by SGB_006__k141_19013_2 or SGB_006__k141_31911_3 or SGB_006__k141_42715_3.
- UDP-glucose + D-Galactose 1-phosphate <=> Glucose-1-phosphate + UDP-galactose in the cytosol. UDPglucose:alpha-D-galactose-1-phosphate uridylyltransferase (EC 2.7.7.12), encoded by SGB_006__k141_50846_4.
- Glucose-1-phosphate <=> D-glucose-6-phosphate in the cytosol. alpha-D-Glucose 1-phosphate 1,6-phosphomutase (EC 5.4.2.2), encoded by SGB_006__k141_12393_5 or SGB_006__k141_52449_5.
- Glucose-1-phosphate <=> beta-D-Glucose 6-phosphate in the cytosol. alpha-D-glucose 1,6-phosphomutase (EC 5.4.2.2), encoded by SGB_006__k141_12393_5 or SGB_006__k141_52449_5.
- UDP-N-acetylglucosamine <=> UDP-N-acetyl-D-galactosamine in the cytosol. UDP-N-acetyl-D-glucosamine 4-epimerase (EC 5.1.3.2), encoded by SGB_006__k141_19013_2 or SGB_006__k141_31911_3 or SGB_006__k141_42715_3.
- Ribose 1-phosphate <=> ribose-5-phosphate in the cytosol. D-Ribose 1,5-phosphomutase (EC 5.4.2.7), encoded by SGB_006__k141_12393_5 or SGB_006__k141_27611_5 or SGB_006__k141_52449_5.
- D-Glucose <=> beta-D-Glucose in the cytosol. D-glucose 1-epimerase (EC 5.1.3.3), no gene assigned.
- dTDPglucose <=> dTDP-galactose in the cytosol. dTDPglucose 4-epimerase (EC 5.1.3.2), encoded by SGB_006__k141_19013_2 or SGB_006__k141_31911_3 or SGB_006__k141_42715_3.
- alpha-D-Hexose 1-phosphate <=> alpha-D-Hexose 6-phosphate in the cytosol. alpha-D-Hexose 1-phosphate 1,6-phosphomutase (EC 5.4.2.2), encoded by SGB_006__k141_12393_5 or SGB_006__k141_52449_5.
- beta D-Galactose <=> Galactose in the cytosol. aldose-1-epimerase (EC 5.1.3.3), no gene assigned.
- ATP + Galactose => H+ + ADP + D-Galactose 1-phosphate in the cytosol. ATP:D-galactose 1-phosphotransferase (EC 2.7.1.6), encoded by SGB_006__k141_15654_8 or SGB_006__k141_31911_1.
- Ribose 1-phosphate <=> alpha-D-Ribose 5-phosphate in the cytosol. D-Ribose 1,5-phosphomutase (EC 5.4.2.7), encoded by SGB_006__k141_12393_5 or SGB_006__k141_27611_5 or SGB_006__k141_52449_5.
- ATP + beta D-Galactose => H+ + ADP + D-Galactose 1-phosphate in the cytosol. ATP:D-galactose 1-phosphotransferase (EC 2.7.1.6), encoded by SGB_006__k141_15654_8 or SGB_006__k141_31911_1.
- ATP + alpha-D-Galactose => H+ + ADP + D-Galactose 1-phosphate in the cytosol. ATP:D-galactose 1-phosphotransferase (EC 2.7.1.6), encoded by SGB_006__k141_15654_8 or SGB_006__k141_31911_1.